Inositol phosphate metabolism in Escherichia coli str. K-12 substr. MDS42
Subsystem of Path2Models BMID000000142390, a genome-scale metabolic model of Escherichia coli str. K-12 substr. MDS42. It holds 5 reactions and 3 genes.
The model assigns no subsystems; reactions are grouped by the KEGG pathway of their KEGG reaction, so a group may be only a fragment of its pathway. Arrows are two-way because the pipeline did not curate directions.

- glycerone phosphate <-> D-glyceraldehyde 3-phosphate in the intracellular. D-glyceraldehyde-3-phosphate aldose-ketose-isomerase (EC 5.3.1.1), encoded by ECMDS42_3357. KEGG R01015.
- H2O + 1D-myo-inositol 3-phosphate(2-) <-> myo-inositol + phosphate in the intracellular. 1D-myo-Inositol 3-phosphate phosphohydrolase (EC 3.1.3.25), encoded by ECMDS42_2077. KEGG R01187.
- H2O + 1D-myo-inositol 4-phosphate(2-) <-> myo-inositol + phosphate in the intracellular. 1D-myo-Inositol 4-phosphate phosphohydrolase (EC 3.1.3.25), encoded by ECMDS42_2077. KEGG R01186.
- H2O + 1D-myo-inositol 1-phosphate(2-) <-> myo-inositol + phosphate in the intracellular. 1D-myo-Inositol 1-phosphate phosphohydrolase (EC 3.1.3.25), encoded by ECMDS42_2077. KEGG R01185.
- H2O + 1D-myo-inositol hexakisphosphate <-> 1D-myo-inositol 1,2,3,5,6-pentakisphosphate(10-) + phosphate in the intracellular. myo-inositol-hexakisphosphate 4-phosphohydrolase (EC 3.1.3.26, 3.1.3.62), encoded by ECMDS42_0832. KEGG R03372.

Genes: ECMDS42_3357, ECMDS42_2077, ECMDS42_0832